Cardiolipin Biosynthesis CL(a-13:0/a-15:0/a-15:0/a-13:0) (SMP0044004, PW044908)

Organism: Homo sapiens
Category: Disease

Reactions:
1. NADH + Dihydroxyacetone phosphate + Hydrogen Ion => NAD + Glycerol 3-phosphate; enzyme: Glycerol-3-phosphate dehydrogenase [NAD(+)], cytoplasmic (GPD1)
2. Anteisotridecanoyl-CoA + Glycerol 3-phosphate => Coenzyme A + LPA(a-13:0/0:0); enzyme: Glycerol-3-phosphate acyltransferase 1, mitochondrial (GPAM)
3. Anteisopentadecanoyl-CoA + LPA(a-13:0/0:0) => Coenzyme A + PA(a-13:0/a-15:0); enzyme: 1-acyl-sn-glycerol-3-phosphate acyltransferase epsilon (AGPAT5)
4. Cytidine triphosphate + PA(a-13:0/a-15:0) => CDP-DG(a-13:0/a-15:0) + Pyrophosphate; enzyme: Phosphatidate cytidylyltransferase 2 (CDS2); EC 2.7.7.41
5. CDP-DG(a-13:0/a-15:0) + Glycerol 3-phosphate => Cytidine monophosphate + PGP(a-13:0/a-15:0); enzyme: CDP-diacylglycerol--glycerol-3-phosphate 3-phosphatidyltransferase, mitochondrial (PGS1); EC 2.7.8.5
6. Water + PGP(a-13:0/a-15:0) => PG(a-13:0/a-15:0) + Phosphate; enzyme: Phosphatidylglycerophosphatase and protein-tyrosine phosphatase 1 (PTPMT1)
7. PG(a-13:0/a-15:0) + CDP-DG(a-15:0/a-13:0) => Cytidine monophosphate + CL(a-13:0/a-15:0/a-15:0/a-13:0); enzyme: Cardiolipin synthase (CRLS1)

Linked pathways:
Glycolysis via Dihydroxyacetone phosphate

Proteins:
Phosphatidate cytidylyltransferase 2 (CDS2, O95674); Cardiolipin synthase (CRLS1, Q9UJA2); CDP-diacylglycerol--glycerol-3-phosphate 3-phosphatidyltransferase, mitochondrial (PGS1, Q32NB8); Glycerol-3-phosphate acyltransferase 1, mitochondrial (GPAM, Q9HCL2); Glycerol-3-phosphate dehydrogenase [NAD(+)], cytoplasmic (GPD1, P21695); Phosphatidylglycerophosphatase and protein-tyrosine phosphatase 1 (PTPMT1, Q8WUK0); 1-acyl-sn-glycerol-3-phosphate acyltransferase epsilon (AGPAT5, Q9NUQ2)

Metabolites:
Anteisopentadecanoyl-CoA; Anteisotridecanoyl-CoA; CDP-DG(a-13:0/a-15:0); CDP-DG(a-15:0/a-13:0); CL(a-13:0/a-15:0/a-15:0/a-13:0); Coenzyme A; Cytidine monophosphate; Cytidine triphosphate; Dihydroxyacetone phosphate; Glycerol 3-phosphate; Hydrogen Ion; LPA(a-13:0/0:0); NAD; NADH; PA(a-13:0/a-15:0); PG(a-13:0/a-15:0); PGP(a-13:0/a-15:0); Phosphate; Pyrophosphate; Water

Summary:
Cardiolipin (CL) is an important component of the inner mitochondrial membrane where it constitutes about 20% of the total lipid composition. It is essential for the optimal function of numerous enzymes that are involved in mitochondrial energy metabolism. (Wikipedia) Cardiolipin biosynthesis occurs mainly in the mitochondria, but there also exists an alternative synthesis route for CDP-diacylglycerol that takes place in the endoplasmic reticulum. This second route may supplement this pathway. All membrane-localized enzymes are coloured dark green in the image. First, dihydroxyacetone phosphate (or glycerone phosphate) from glycolysis is used by the cytosolic enzyme glycerol-3-phosphate dehydrogenase [NAD(+)] to synthesize sn-glycerol 3-phosphate. Second, the mitochondrial outer membrane enzyme glycerol-3-phosphate acyltransferase esterifies an acyl-group to the sn-1 position of sn-glycerol 3-phosphate to form 1-acyl-sn-glycerol 3-phosphate (lysophosphatidic acid or LPA). Third, the enzyme 1-acyl-sn-glycerol-3-phosphate acyltransferase converts LPA into phosphatidic acid (PA or 1,2-diacyl-sn-glycerol 3-phosphate) by esterifying an acyl-group to the sn-2 position of the glycerol backbone. PA is then transferred to the inner mitochondrial membrane to continue cardiolipin synthesis. Fourth, magnesium-dependent phosphatidate cytidylyltransferase catalyzes the conversion of PA into CDP-diacylglycerol. Fifth, CDP-diacylglycerol--glycerol-3-phosphate 3-phosphatidyltransferase synthesizes phosphatidylglycerophosphate (PGP). Sixth, phosphatidylglycerophosphatase and protein-tyrosine phosphatase dephosphorylates PGP to form phosphatidylglycerol (PG). Last, cardiolipin synthase catalyzes the synthesis of cardiolipin by transferring a phosphatidyl group from a second CDP-diacylglycerol to PG. It requires a divalent metal cation cofactor. Newly synthesized cardiolipins undergo remodeling, a process carried out by the enzyme tafazzin. A mutated tafazzin gene disrupts this post-synthetic remodeling and causes Barth syndrome (BTHS), an X-linked human disease (PMID: 16973164). BTHS patients seem to lack acyl specificity and consequently, many potential cardiolipin species can exist (PMID: 16226238).

References:
PMID 16678169, PMID 21173190, PMID 22409430, PMID 18238778, PMID 16460752, PMID 24549054, PMID 7772607, PMID 14702039, PMID 17974005